One subsystem of 13076.0 (lanl/friendlyNets), a genome-scale metabolic model of Globicatella sanguinis: 105 reactions and 117 genes.
The model file names no subsystems; reactions are grouped by the subsystem or pathway that their identifiers have in BiGG, VMH, KEGG or MetaCyc, so a group may be only a fragment of its pathway.

1. nitrite transport in via proton symport, reversible
   H+ [extracellular space] + Nitrite [extracellular space] <=> Nitrite [cytosol] + H+ [cytosol]
   Genes: WP_066127308.1

2. D-galactose transport via ABC system
   Galactose [extracellular space] + H2O [cytosol] + ATP [cytosol] => Galactose [cytosol] + ADP [cytosol] + Phosphate [cytosol] + H+ [cytosol]
   Genes: WP_066124936.1 or WP_066124932.1 or WP_257876921.1

3. L-methionine R-oxide transport via ABC system
   L-methionine R-oxide [extracellular space] + H2O [cytosol] + ATP [cytosol] => L-methionine R-oxide [cytosol] + ADP [cytosol] + Phosphate [cytosol] + H+ [cytosol]
   Genes: (WP_066126033.1 or WP_101813342.1) and (WP_101813037.1 or WP_066123706.1 or WP_101813036.1)

4. Lead (Pb+2) ABC transporter
   Pb [cytosol] + H2O [cytosol] + ATP [cytosol] => Pb [extracellular space] + ADP [cytosol] + Phosphate [cytosol] + H+ [cytosol]
   Genes: WP_101813073.1 or WP_101812919.1 or WP_071409119.1 or WP_180764841.1 or WP_066124459.1

5. oligopeptide-transporting ATPase, EC 3.6.3.23, 3.A.1.5.-
   L-alanylglycine [extracellular space] + H2O [cytosol] + ATP [cytosol] => L-alanylglycine [cytosol] + ADP [cytosol] + Phosphate [cytosol] + H+ [cytosol]
   Genes: WP_066126302.1

6. Dipeptide transport via ABC system (ala-thr), EC 3.A.1.5.-
   ala-L-Thr-L [extracellular space] + H2O [cytosol] + ATP [cytosol] => ala-L-Thr-L [cytosol] + ADP [cytosol] + Phosphate [cytosol] + H+ [cytosol]
   Genes: WP_066126302.1

7. Dipeptide transport via ABC system (ala-glu), EC 3.A.1.5.-
   ala-L-glu-L [extracellular space] + H2O [cytosol] + ATP [cytosol] => ala-L-glu-L [cytosol] + ADP [cytosol] + Phosphate [cytosol] + H+ [cytosol]
   Genes: WP_066126302.1

8. salicin transport via PEP:Pyr PTS
   Salicin [extracellular space] + Phosphoenolpyruvate [cytosol] <=> Salicin-6P [cytosol] + Pyruvate [cytosol]
   Genes: WP_101813337.1

9. D-glucosamine transport via PEP:Pyr PTS
   GLUM [extracellular space] + Phosphoenolpyruvate [cytosol] <=> D-Glucosamine phosphate [cytosol] + Pyruvate [cytosol]
   Genes: WP_101813337.1

10. D-fructose transport via PEP:Pyr PTS
   D-Fructose [extracellular space] + Phosphoenolpyruvate [cytosol] <=> D-fructose-1-phosphate [cytosol] + Pyruvate [cytosol]
   Genes: WP_066124755.1 or WP_101813337.1 or WP_066124755.1 or WP_066124755.1

11. mannitol transport via PEP:Pyr PTS
   D-Mannitol [extracellular space] + Phosphoenolpyruvate [cytosol] <=> D-mannitol-1-phosphate [cytosol] + Pyruvate [cytosol]
   Genes: WP_180764876.1 or WP_180764876.1 or WP_101813337.1 or WP_180764876.1

12. maltose transport via PEP:Pyr PTS
   Maltose [extracellular space] + Phosphoenolpyruvate [cytosol] <=> maltose-6-phosphate [cytosol] + Pyruvate [cytosol]
   Genes: WP_101813399.1 or WP_101813337.1 or WP_101813399.1 or WP_101813399.1

13. sucrose transport via PEP:Pyr PTS
   Sucrose [extracellular space] + Phosphoenolpyruvate [cytosol] <=> 6-Phosphosucrose [cytosol] + Pyruvate [cytosol]
   Genes: WP_101813337.1 or WP_101813230.1 or WP_101813230.1

14. Galactitol transport via PEP:Pyr PTS
   Dulcose [extracellular space] + Phosphoenolpyruvate [cytosol] <=> Galactitol 1-phosphate [cytosol] + Pyruvate [cytosol]
   Genes: WP_101813337.1

15. N-Acetyl-D-glucosamine transport via PEP:Pyr PTS
   N-Acetyl-D-glucosamine [extracellular space] + Phosphoenolpyruvate [cytosol] <=> Pyruvate [cytosol] + N-Acetyl-D-glucosamine 6-phosphate [cytosol]
   Genes: WP_101813337.1

16. arbutin transport via PEP:Pyr PTS
   Ursin [extracellular space] + Phosphoenolpyruvate [cytosol] <=> Arbutin-6P [cytosol] + Pyruvate [cytosol]
   Genes: WP_101813337.1

17. D-sorbitol transport via PEP:Pyr PTS (periplasm)
   Sorbitol [extracellular space] + Phosphoenolpyruvate [cytosol] <=> Sorbitol 6-phosphate [cytosol] + Pyruvate [cytosol]
   Genes: WP_101813337.1

18. D-mannose transport via PEP:Pyr PTS
   D-Mannose [extracellular space] + Phosphoenolpyruvate [cytosol] <=> D-mannose-6-phosphate [cytosol] + Pyruvate [cytosol]
   Genes: WP_101813294.1 or WP_101813294.1 or WP_101813294.1 or WP_101813337.1

19. D-glucose transport via PEP:Pyr PTS
   D-Glucose [extracellular space] + Phosphoenolpyruvate [cytosol] <=> Pyruvate [cytosol] + D-glucose-6-phosphate [cytosol]
   Genes: WP_066126871.1 or WP_066125327.1 or WP_101812988.1 or WP_101813399.1 or WP_101813337.1 or WP_101813399.1 or WP_101813399.1

20. trehalose transport via PEP:Pyr PTS
   TRHL [extracellular space] + Phosphoenolpyruvate [cytosol] <=> Pyruvate [cytosol] + Trehalose 6-phosphate [cytosol]
   Genes: WP_101813337.1 or WP_066126817.1 or WP_066126817.1

21. rxn11342
   Phosphoenolpyruvate [cytosol] + Galactose [extracellular space] <=> 6-Phospho-D-galactose [cytosol] + Pyruvate [cytosol]
   Genes: WP_101813018.1

22. cellobiose transport via PEP:Pyr PTS
   CELB [extracellular space] + Phosphoenolpyruvate [cytosol] <=> Pyruvate [cytosol] + cellobiose 6-phoshate [cytosol]
   Genes: WP_101813644.1 or WP_066124808.1 or WP_066124810.1

23. N-acetylmuramate transport via PEP:Pyr PTS (periplasm)
   N-Acetylmuramate [extracellular space] + Phosphoenolpyruvate [cytosol] <=> Pyruvate [cytosol] + MurNAc 6-phosphate [cytosol]
   Genes: WP_101813150.1 or WP_101813150.1

24. Cadmium-translocating P-type ATPase, EC 3.6.3.3, 3.6.3.46, 3.A.3.-.-
   Cd2+ [cytosol] + H2O [cytosol] + ATP [cytosol] => Cd2+ [extracellular space] + ADP [cytosol] + Phosphate [cytosol] + H+ [cytosol]
   Genes: WP_101813073.1 or WP_101812919.1 or WP_071409119.1 or WP_180764841.1 or WP_066124459.1

25. cadminum transport out via antiport
   H+ [extracellular space] + K+ [extracellular space] + Cd2+ [cytosol] <=> H+ [cytosol] + K+ [cytosol] + Cd2+ [extracellular space]
   Genes: WP_101813206.1

26. ATP phosphohydrolase (glycerol-3-phosphate-importing), EC 3.6.3.20, 7.6.2.j
   Glycerol-3-phosphate [extracellular space] + H2O [cytosol] + ATP [cytosol] => ADP [cytosol] + Phosphate [cytosol] + H+ [cytosol] + Glycerol-3-phosphate [cytosol]
   Genes: WP_101813800.1 or WP_101812899.1 or WP_066126068.1 or WP_101813801.1

27. Na+/glutamate symport
   L-Glutamate [extracellular space] + Na+ [extracellular space] <=> Na+ [cytosol] + L-Glutamate [cytosol]
   Genes: WP_101813924.1

28. GLUt2
   L-Glutamate [extracellular space] + H+ [extracellular space] <=> L-Glutamate [cytosol] + H+ [cytosol]
   Genes: WP_101813924.1

29. nonpolar-amino-acid-transporting ATPase, EC 3.6.3.22
   L-Leucine [extracellular space] + H2O [cytosol] + ATP [cytosol] => L-Leucine [cytosol] + ADP [cytosol] + Phosphate [cytosol] + H+ [cytosol]
   Genes: WP_101813083.1 or WP_101813855.1 or WP_066124416.1 or WP_066124419.1 or WP_101813082.1

30. chromate transport out via proton antiport, EC 2.A.51.-.-
   chromate [cytosol] + H+ [extracellular space] <=> chromate [extracellular space] + H+ [cytosol]
   Genes: WP_180764866.1 or WP_066125497.1

31. oligopeptide-transporting ATPase, EC 3.6.3.23, 3.A.1.5.-
   Cys-Gly [extracellular space] + H2O [cytosol] + ATP [cytosol] => Cys-Gly [cytosol] + ADP [cytosol] + Phosphate [cytosol] + H+ [cytosol]
   Genes: WP_066126302.1

32. transport of (r)-3-hydroxybutanoate [extraorganism-cytosol](passive)
   (R)-3-Hydroxybutanoate [extracellular space] <=> (R)-3-Hydroxybutanoate [cytosol]
   Genes: WP_066126843.1

33. oligopeptide-transporting ATPase, EC 3.6.3.23, 3.A.1.5.-
   Gly-Met [extracellular space] + H2O [cytosol] + ATP [cytosol] => Gly-Met [cytosol] + ADP [cytosol] + Phosphate [cytosol] + H+ [cytosol]
   Genes: WP_066126302.1

34. phosphate-transporting ATPase, EC 3.6.3.27, 3.A.1.7.-, 7.3.2.1
   Phosphate [extracellular space] + H2O [cytosol] + ATP [cytosol] => ADP [cytosol] + 2 Phosphate [cytosol] + H+ [cytosol]
   Genes: WP_066125767.1 or WP_101813821.1 or WP_101813542.1 or WP_257876957.1 or WP_257876967.1 or WP_066125769.1 or WP_066125770.1 or WP_101813669.1

35. nonpolar-amino-acid-transporting ATPase, EC 3.6.3.22
   L-Methionine [extracellular space] + H2O [cytosol] + ATP [cytosol] => L-Methionine [cytosol] + ADP [cytosol] + Phosphate [cytosol] + H+ [cytosol]
   Genes: ((WP_066126033.1 or WP_101813342.1) and (WP_101813037.1 or WP_066123706.1 or WP_101813036.1)) or WP_066126034.1 or WP_101812902.1

36. oligopeptide-transporting ATPase, EC 3.6.3.23, 3.A.1.5.-
   ala-L-asp-L [extracellular space] + H2O [cytosol] + ATP [cytosol] => ala-L-asp-L [cytosol] + ADP [cytosol] + Phosphate [cytosol] + H+ [cytosol]
   Genes: WP_066126302.1

37. 2-dehydro-3-deoxy-D-gluconate transport via proton symport, reversible
   2-keto-3-deoxygluconate [extracellular space] + H+ [extracellular space] <=> 2-keto-3-deoxygluconate [cytosol] + H+ [cytosol]
   Genes: WP_101813815.1

38. Gly-Phe ABC transporters, EC 3.A.1.5.-
   Gly-Phe [extracellular space] + H2O [cytosol] + ATP [cytosol] => ADP [cytosol] + Phosphate [cytosol] + H+ [cytosol] + Gly-Phe [cytosol]
   Genes: WP_066126302.1

39. spermidine transport via ABC system, EC 3.6.3.31
   Spermidine [extracellular space] + H2O [cytosol] + ATP [cytosol] => Spermidine [cytosol] + ADP [cytosol] + Phosphate [cytosol] + H+ [cytosol]
   Genes: WP_066123606.1 or WP_101813598.1 or WP_071409348.1 or WP_066126267.1 or WP_101813597.1 or WP_101813596.1 or WP_066126269.1 or WP_066126268.1 or WP_101813607.1

40. D-methionine transport via ABC system, EC 7.4.2.j
   D-Methionine [extracellular space] + H2O [cytosol] + ATP [cytosol] => D-Methionine [cytosol] + ADP [cytosol] + Phosphate [cytosol] + H+ [cytosol]
   Genes: (WP_066126033.1 or WP_101813342.1) and (WP_101813037.1 or WP_066123706.1 or WP_101813036.1)

41. Gly-Cys ABC transporters, EC 3.A.1.5.-
   Gly-Cys [extracellular space] + H2O [cytosol] + ATP [cytosol] => ADP [cytosol] + Phosphate [cytosol] + H+ [cytosol] + Gly-Cys [cytosol]
   Genes: WP_078755523.1 or WP_101813690.1 or WP_101812950.1 or WP_066126302.1 or WP_066124100.1 or WP_101813691.1 or WP_101813829.1 or WP_101813119.1

42. putrescine transport via ABC system, EC 3.6.3.31
   Putrescine [extracellular space] + H2O [cytosol] + ATP [cytosol] => Putrescine [cytosol] + ADP [cytosol] + Phosphate [cytosol] + H+ [cytosol]
   Genes: WP_066123606.1 or WP_101813598.1 or WP_071409348.1 or WP_066126267.1 or WP_101813597.1 or WP_101813596.1 or WP_066126269.1 or WP_066126268.1 or WP_101813607.1

43. Xanthine ion-coupled transport, EC 2.A.40.-.-
   XAN [extracellular space] + H+ [extracellular space] <=> XAN [cytosol] + H+ [cytosol]
   Genes: WP_066123385.1 or WP_066126840.1

44. oligopeptide-transporting ATPase, EC 3.6.3.23, 3.A.1.5.-
   Gly-Gln [extracellular space] + H2O [cytosol] + ATP [cytosol] => ADP [cytosol] + Phosphate [cytosol] + H+ [cytosol] + Gly-Gln [cytosol]
   Genes: WP_066126302.1

45. allantoin transport in via proton symport
   Allantoin [extracellular space] + H+ [extracellular space] <=> Allantoin [cytosol] + H+ [cytosol]
   Genes: WP_101813243.1

46. L-arabinose transport via ABC system
   L-Arabinose [extracellular space] + H2O [cytosol] + ATP [cytosol] => ADP [cytosol] + Phosphate [cytosol] + H+ [cytosol] + L-Arabinose [cytosol]
   Genes: WP_219525948.1 or WP_066124295.1 or WP_101813403.1

47. cytosine transport in via proton symport
   Cytosine [extracellular space] + H+ [extracellular space] <=> H+ [cytosol] + Cytosine [cytosol]
   Genes: WP_101813243.1

48. Thiamine transporter
   Thiamin [extracellular space] + H+ [extracellular space] <=> Thiamin [cytosol] + H+ [cytosol]
   Genes: WP_101813243.1

49. Maltose-ABC transport, EC 3.6.3.18, 3.6.3.19, 3.A.1.1.-
   H2O [cytosol] + ATP [cytosol] + Maltose [extracellular space] => ADP [cytosol] + Phosphate [cytosol] + H+ [cytosol] + Maltose [cytosol]
   Genes: WP_066124772.1 or WP_101813385.1 or WP_257876923.1 or WP_066124601.1 or WP_101813664.1 or WP_101812900.1 or WP_101813169.1 or WP_078756038.1 or WP_101812943.1 or WP_101812944.1 or WP_066124774.1 or WP_101813385.1 or WP_257876961.1 or WP_066124229.1 or WP_101812901.1 or WP_066124599.1

50. Glycine betaine transport via ABC system, EC 3.A.1.12.-
   BET [extracellular space] + H2O [cytosol] + ATP [cytosol] => BET [cytosol] + ADP [cytosol] + Phosphate [cytosol] + H+ [cytosol]
   Genes: WP_101813189.1 or WP_101813190.1 or WP_101813190.1

51. Gly-Try ABC transporters, EC 3.A.1.5.-
   Gly-Tyr [extracellular space] + H2O [cytosol] + ATP [cytosol] => ADP [cytosol] + Phosphate [cytosol] + H+ [cytosol] + Gly-Tyr [cytosol]
   Genes: WP_066126302.1

52. Proton sodium antiport
   H+ [cytosol] + Na+ [extracellular space] <=> H+ [extracellular space] + Na+ [cytosol]
   Genes: WP_101812923.1

53. L-methionine S-oxide transport via ABC system
   L-Methionine S-oxide [extracellular space] + H2O [cytosol] + ATP [cytosol] => ADP [cytosol] + Phosphate [cytosol] + H+ [cytosol] + L-Methionine S-oxide [cytosol]
   Genes: (WP_066126033.1 or WP_101813342.1) and (WP_101813037.1 or WP_066123706.1 or WP_101813036.1)

54. Mercury (Hg+2) ABC transporter (periplasm)
   Hg2+ [cytosol] + H2O [cytosol] + ATP [cytosol] => Hg2+ [extracellular space] + ADP [cytosol] + Phosphate [cytosol] + H+ [cytosol]
   Genes: WP_101813073.1 or WP_101812919.1 or WP_071409119.1 or WP_180764841.1 or WP_066124459.1

55. oligopeptide-transporting ATPase, EC 3.6.3.23, 3.A.1.5.-
   Ala-Leu [extracellular space] + H2O [cytosol] + ATP [cytosol] => ADP [cytosol] + Phosphate [cytosol] + H+ [cytosol] + Ala-Leu [cytosol]
   Genes: WP_066126302.1

56. oligopeptide-transporting ATPase, EC 3.6.3.23
   gly-asp-L [extracellular space] + H2O [cytosol] + ATP [cytosol] => ADP [cytosol] + Phosphate [cytosol] + H+ [cytosol] + gly-asp-L [cytosol]
   Genes: WP_066126302.1

57. monosaccharide-transporting ATPase, EC 3.6.3.17
   D-Ribose [extracellular space] + H2O [cytosol] + ATP [cytosol] => ADP [cytosol] + Phosphate [cytosol] + H+ [cytosol] + D-Ribose [cytosol]
   Genes: WP_066125485.1 or WP_101814048.1 or WP_066125491.1

58. Dipeptide transport via ABC system (gly-pro-L), EC 3.A.1.5.-
   gly-pro-L [extracellular space] + H2O [cytosol] + ATP [cytosol] => ADP [cytosol] + Phosphate [cytosol] + H+ [cytosol] + gly-pro-L [cytosol]
   Genes: WP_066126302.1

59. Gly-Leu ABC transporters, EC 3.A.1.5.-
   Gly-Leu [extracellular space] + H2O [cytosol] + ATP [cytosol] => ADP [cytosol] + Phosphate [cytosol] + H+ [cytosol] + Gly-Leu [cytosol]
   Genes: WP_066126302.1

60. nonpolar-amino-acid-transporting ATPase, EC 3.6.3.22
   L-Isoleucine [extracellular space] + H2O [cytosol] + ATP [cytosol] => L-Isoleucine [cytosol] + ADP [cytosol] + Phosphate [cytosol] + H+ [cytosol]
   Genes: WP_101813083.1 or WP_101813855.1 or WP_066124416.1 or WP_066124419.1 or WP_101813082.1

61. Biotin ABC transporter
   BIOT [extracellular space] + H2O [cytosol] + ATP [cytosol] => ADP [cytosol] + Phosphate [cytosol] + H+ [cytosol] + BIOT [cytosol]
   Genes: WP_219525942.1 or WP_101813174.1

62. ABC-type manganese permease complex, EC 3.6.3.35, 3.A.1.15.-, 7.2.2.c
   Mn2+ [extracellular space] + H2O [cytosol] + ATP [cytosol] => Mn2+ [cytosol] + ADP [cytosol] + Phosphate [cytosol] + H+ [cytosol]
   Genes: (WP_257877014.1 or WP_066123620.1) and (WP_066123615.1 or WP_143740042.1) and (WP_066125670.1 or WP_066123624.1) and WP_066123618.1

63. Dipeptide transport via ABC system (gly-glu)
   gly-glu-L [extracellular space] + H2O [cytosol] + ATP [cytosol] => ADP [cytosol] + Phosphate [cytosol] + H+ [cytosol] + gly-glu-L [cytosol]
   Genes: WP_066126302.1

64. oligopeptide-transporting ATPase, EC 3.6.3.23, 3.A.1.5.-
   Ala-Gln [extracellular space] + H2O [cytosol] + ATP [cytosol] => ADP [cytosol] + Phosphate [cytosol] + H+ [cytosol] + Ala-Gln [cytosol]
   Genes: WP_066126302.1

65. Uracil permease, EC 2.A.40.-.-
   Uracil [extracellular space] + H+ [extracellular space] <=> H+ [cytosol] + Uracil [cytosol]
   Genes: WP_101813085.1 or WP_101813085.1 or WP_101813243.1

66. ATP phosphohydrolase (polar-amino-acid-importing), EC 3.6.3.21, 7.4.2.1
   L-Glutamine [extracellular space] + H2O [cytosol] + ATP [cytosol] => ADP [cytosol] + Phosphate [cytosol] + L-Glutamine [cytosol] + H+ [cytosol]
   Genes: WP_101813353.1

67. Dipeptide transport via ABC system (met-ala), EC 3.A.1.5.-
   met-L-ala-L [extracellular space] + H2O [cytosol] + ATP [cytosol] => ADP [cytosol] + Phosphate [cytosol] + H+ [cytosol] + met-L-ala-L [cytosol]
   Genes: WP_066126302.1

68. nonpolar-amino-acid-transporting ATPase, EC 3.6.3.22
   L-Valine [extracellular space] + H2O [cytosol] + ATP [cytosol] => L-Valine [cytosol] + ADP [cytosol] + Phosphate [cytosol] + H+ [cytosol]
   Genes: WP_101813083.1 or WP_101813855.1 or WP_066124416.1 or WP_066124419.1 or WP_101813082.1

69. Dipeptide transport via ABC system (gly-asn), EC 3.A.1.5.-
   gly-asn-L [extracellular space] + H2O [cytosol] + ATP [cytosol] => gly-asn-L [cytosol] + ADP [cytosol] + Phosphate [cytosol] + H+ [cytosol]
   Genes: WP_066126302.1

70. Potassium uptake, EC 1.A.1.-.-
   K+ [extracellular space] <=> K+ [cytosol]
   Genes: WP_101813255.1

71. oligopeptide-transporting ATPase, EC 3.6.3.23, 3.A.1.5.-
   Ala-His [extracellular space] + H2O [cytosol] + ATP [cytosol] => ADP [cytosol] + Phosphate [cytosol] + H+ [cytosol] + Ala-His [cytosol]
   Genes: WP_066126302.1

72. ATP phosphohydrolase (disaccharide-importing), EC 3.6.3.18
   H2O [cytosol] + ATP [cytosol] + Sucrose [extracellular space] => ADP [cytosol] + Phosphate [cytosol] + H+ [cytosol] + Sucrose [cytosol]
   Genes: WP_101813396.1 or WP_101813397.1 or WP_066124309.1

73. Chloride/proton antiport
   2 Cl- [extracellular space] + H+ [cytosol] <=> 2 Cl- [cytosol] + H+ [extracellular space]
   Genes: WP_101813026.1 or WP_101813027.1

74. H2Ot5
   H2O [cytosol] => H2O [extracellular space]

75. Mg2+-importing ATPase, EC 3.6.3.2, 7.2.2.m
   Mg [extracellular space] + H2O [cytosol] + ATP [cytosol] => Mg [cytosol] + ADP [cytosol] + Phosphate [cytosol] + H+ [cytosol]

76. ATP phosphohydrolase (ferric-ion-transporting), EC 3.6.3.30, 7.2.2.e
   fe3 [extracellular space] + H2O [cytosol] + ATP [cytosol] => fe3 [cytosol] + ADP [cytosol] + Phosphate [cytosol] + H+ [cytosol]

77. O2 transport via diffusion
   O2 [extracellular space] <=> O2 [cytosol]

78. CO2 transporter via diffusion
   CO2 [extracellular space] <=> CO2 [cytosol]

79. ADNt2r
   H+ [extracellular space] + Adenosine [extracellular space] => H+ [cytosol] + Adenosine [cytosol]

80. calcium transport in/out via proton antiporter, EC 2.A.19.-.-
   Ca2+ [extracellular space] + H+ [cytosol] => Ca2+ [cytosol] + H+ [extracellular space]

81. NMN permease (periplasm)
   Nicotinamide ribonucleotide [extracellular space] => Nicotinamide ribonucleotide [cytosol]

82. Transport of 7,8-diaminononanoate, extracellular
   7-8-Diaminononanoate [cytosol] + H+ [cytosol] => H+ [extracellular space] + 7-8-Diaminononanoate [extracellular space]

83. Tetrathionate transport in via proton symport
   H+ [extracellular space] + Tetrathionate [extracellular space] => Tetrathionate [cytosol] + H+ [cytosol]

84. Dephospho-CoA transporter
   2 H+ [extracellular space] + Dephospho-CoA [extracellular space] => 2 H+ [cytosol] + Dephospho-CoA [cytosol]

85. ARGt2
   L-Arginine [extracellular space] + H+ [extracellular space] => L-Arginine [cytosol] + H+ [cytosol]

86. Heme transport via ABC system
   H2O [cytosol] + ATP [cytosol] + Heme [extracellular space] => ADP [cytosol] + Phosphate [cytosol] + Heme [cytosol] + H+ [cytosol]

87. L-lysine transport in via proton symport (periplasm)
   L-Lysine [extracellular space] + H+ [extracellular space] => L-Lysine [cytosol] + H+ [cytosol]

88. chorismate transport in/out via proton symport
   H+ [extracellular space] + Chorismate [extracellular space] => Chorismate [cytosol] + H+ [cytosol]

89. L-tryptophan transport in via proton symport, EC 2.A.3.1.-
   L-Tryptophan [extracellular space] + H+ [extracellular space] => L-Tryptophan [cytosol] + H+ [cytosol]

90. NADP transporter
   NADP [extracellular space] => NADP [cytosol]

91. cobalt (Co+2) transport via diffusion (extracellular to periplasm)
   Co2+ [extracellular space] => Co2+ [cytosol]

92. Transport of 8-amino-7-oxononanoate, extracellular
   H+ [extracellular space] + 8-Amino-7-oxononanoate [extracellular space] => H+ [cytosol] + 8-Amino-7-oxononanoate [cytosol]

93. folate transport via proton simport
   H+ [extracellular space] + Folate [extracellular space] => H+ [cytosol] + Folate [cytosol]

94. 1,2 diacylglycerol transport via flipping (periplasm to cytoplasm, n-C18:0)
   1,2-Diacyl-sn-glycerol dioctadecanoyl [extracellular space] => 1,2-Diacyl-sn-glycerol dioctadecanoyl [cytosol]

95. Reduced glutathione via ABC system (periplasm), EC 7.4.2.i
   H2O [cytosol] + ATP [cytosol] + GSH [extracellular space] => ADP [cytosol] + Phosphate [cytosol] + GSH [cytosol] + H+ [cytosol]

96. magnesium (Mg+2) transport in/out via proton antiport (periplasm)
   2 H+ [cytosol] + Mg [extracellular space] => 2 H+ [extracellular space] + Mg [cytosol]

97. TRANS-RXNBWI-115525
   H+ [cytosol] + fe3 [extracellular space] => H+ [extracellular space] + fe3 [cytosol]

98. Transport of Fe2+
   H+ [extracellular space] + Fe2+ [extracellular space] => H+ [cytosol] + Fe2+ [cytosol]

99. Copper transport via ABC system
   Cu2+ [extracellular space] + H2O [cytosol] + ATP [cytosol] => Cu2+ [cytosol] + ADP [cytosol] + Phosphate [cytosol] + H+ [cytosol]
   Genes: WP_101813073.1 or WP_101812919.1 or WP_071409119.1 or WP_180764841.1 or WP_066124459.1

100. Copper-transporting ATPase, EC 3.6.3.-, 3.6.3.4, 3.A.3.-.-
   H2O [cytosol] + ATP [cytosol] + Cu2+ [cytosol] => ADP [cytosol] + Phosphate [cytosol] + Cu2+ [extracellular space] + H+ [cytosol]
   Genes: WP_101813073.1 or WP_101812919.1 or WP_071409119.1 or WP_180764841.1 or WP_066124459.1

101. zinc transport via ABC system, EC 3.A.1.15.-, 7.2.2.s
   Zn2+ [extracellular space] + H2O [cytosol] + ATP [cytosol] => Zn2+ [cytosol] + ADP [cytosol] + Phosphate [cytosol] + H+ [cytosol]
   Genes: WP_078755504.1 or WP_066123438.1

102. ZN2t4
   K+ [extracellular space] + Zn2+ [cytosol] + H+ [extracellular space] <=> K+ [cytosol] + Zn2+ [extracellular space] + H+ [cytosol]
   Genes: WP_101813206.1

103. zinc (Zn+2) transport via diffusion (extracellular to periplasm)
   Zn2+ [cytosol] => Zn2+ [extracellular space]

104. cytochrome-aa oxidase (2 protons translocated)
   cytochrome-aa-red [cytosol] + 0.5 O2 [cytosol] + 4 H+ [cytosol] => cytochrome-aa-ox [cytosol] + H2O [cytosol] + 2 H+ [extracellular space]

105. cytochrome-aa reductase (menaquinol: 2 protons)
   Menaquinol 8 [cytosol] + cytochrome-aa-ox [cytosol] => 2 H+ [extracellular space] + Menaquinone 8 [cytosol] + cytochrome-aa-red [cytosol]

Genes: WP_066127308.1, WP_066124936.1, WP_066124932.1, WP_257876921.1, WP_066126033.1, WP_101813342.1, WP_101813037.1, WP_066123706.1, WP_101813036.1, WP_101813073.1, WP_101812919.1, WP_071409119.1, WP_180764841.1, WP_066124459.1, WP_066126302.1, WP_101813337.1, WP_066124755.1, WP_101813800.1, WP_101812899.1, WP_066126068.1, WP_101813801.1, WP_101813924.1, WP_101813083.1, WP_101813855.1, WP_066124416.1, WP_066124419.1, WP_101813082.1, WP_180764876.1, WP_180764866.1, WP_066125497.1, WP_066126843.1, WP_101813399.1, WP_066125767.1, WP_101813821.1, WP_101813542.1, WP_257876957.1, WP_257876967.1, WP_066125769.1, WP_066125770.1, WP_101813669.1, WP_066126034.1, WP_101812902.1, WP_078755504.1, WP_066123438.1, WP_101813230.1, WP_101813815.1, WP_066123606.1, WP_101813598.1, WP_071409348.1, WP_066126267.1, WP_101813597.1, WP_101813596.1, WP_066126269.1, WP_066126268.1, WP_101813607.1, WP_078755523.1, WP_101813690.1, WP_101812950.1, WP_066124100.1, WP_101813691.1, WP_101813829.1, WP_101813119.1, WP_066123385.1, WP_066126840.1, WP_101813243.1, WP_219525948.1, WP_066124295.1, WP_101813403.1, WP_101813294.1, WP_066124772.1, WP_101813385.1, WP_257876923.1, WP_066124601.1, WP_101813664.1, WP_101812900.1, WP_101813169.1, WP_078756038.1, WP_101812943.1, WP_101812944.1, WP_066124774.1, WP_257876961.1, WP_066124229.1, WP_101812901.1, WP_066124599.1, WP_101813189.1, WP_101813190.1, WP_101813206.1, WP_101812923.1, WP_066126871.1, WP_066125327.1, WP_101812988.1, WP_066126817.1, WP_066125485.1, WP_101814048.1, WP_066125491.1, WP_219525942.1, WP_101813174.1, WP_257877014.1, WP_066123620.1, WP_066123615.1, WP_143740042.1, WP_066125670.1, WP_066123624.1, WP_066123618.1, WP_101813085.1, WP_101813353.1, WP_101813255.1, WP_101813018.1, WP_101813644.1, WP_066124808.1, WP_066124810.1, WP_101813396.1, WP_101813397.1, WP_066124309.1, WP_101813150.1, WP_101813026.1, WP_101813027.1

Subsystem: Transport